beta-Alanine metabolism - Chromobacterium sp. Rain0013
KEGG pathway chru00410
Organism: Chromobacterium sp. Rain0013 (Prokaryotes > Bacteria > Betaproteobacteria > Chromobacterium)
Projected from a reference pathway through KEGG orthologs, so not all of it need apply to this organism.
Only part of this genome's gene assignments is listed here.
Class: Metabolism > Metabolism of other amino acids

## Reactions
  3-Oxopropanoate => Acetyl-CoA. 3-Oxopropanoate + CoA + NAD+ <=> Acetyl-CoA + CO2 + NADH + H+ (R00705, EC 1.2.1.18, 1.2.1.27). Catalysed by malonate-semialdehyde dehydrogenase (acetylating) / methylmalonate-semialdehyde dehydrogenase: mmsA (DXT74_00410), mmsA (DXT74_15755).
  3-Oxopropanoate => Acetyl-CoA. 3-Oxopropanoate + CoA + NADP+ <=> Acetyl-CoA + CO2 + NADPH + H+ (R00706, EC 1.2.1.18). Catalysed by malonate-semialdehyde dehydrogenase (acetylating) / methylmalonate-semialdehyde dehydrogenase: mmsA.
  3-Oxopropanoate <=> beta-Alanine. L-Alanine + 3-Oxopropanoate <=> Pyruvate + beta-Alanine (R00907, EC 2.6.1.18). Catalysed by beta-alanine--pyruvate transaminase: DXT74_00415.
  beta-Alanine <=> 3-Oxopropanoate. beta-Alanine + 2-Oxoglutarate <=> 3-Oxopropanoate + L-Glutamate (R00908, EC 2.6.1.19). Catalysed by 4-aminobutyrate aminotransferase: gabT (DXT74_22095).
